# Non-homologous end-joining - Sphingobium sp. MI1205
KEGG pathway spmi03450
Organism: Sphingobium sp. MI1205 (Prokaryotes > Bacteria > Alphaproteobacteria > Sphingobium)
Derived from the reference map by orthology, which does not show that the pathway is active here.
Class: Genetic Information Processing > Replication and repair

[Genes]
K663_11065: Ku protein [K10979]
K663_11060: DNA ligase D [K01971; EC 6.5.1.1]
